One subsystem of AGORA2 Salmonella enterica subsp enterica serovar Typhi str ST0208, a genome-scale metabolic model of Salmonella enterica subsp enterica serovar Typhi str ST0208, version 2.01: 15 reactions and 33 genes.

reaction | equation | compartment | EC | gene rule | PMID
2-Hydroxy-3-oxoadipate glyoxylate-lyase (carboxylating) | 2-Hydroxy-3-oxoadipate + CO2 ⇌ 2-Oxoglutarate + glyoxylate + H+ | cytosol | - | Y3W_RS0119380 or WP_024135475.1 | -
glyoxalate carboligase | 2 glyoxylate + H+ → 2-Hydroxy-3-oxopropanoate + CO2 | cytosol | 4.1.1.47 | Y3W_RS0120045 or WP_001096864.1 | -
hydroxypyruvate isomerase | 3-hydroxypyruvate ⇌ 2-Hydroxy-3-oxopropanoate | cytosol | 5.3.1.22 | Y3W_RS0122075 or WP_000943597.1 or Y3W_RS0120040 or WP_001136884.1 | -
tartronate semialdehyde reductase irreversible | 2-Hydroxy-3-oxopropanoate + H+ + NADH → D-glycerate + NAD+ | cytosol | - | (Y3W_RS0104205 or Y3W_RS0120035 or WP_000178103.1 or WP_000765818.1) or (Y3W_RS0104205 or Y3W_RS0120035 or WP_000178103.1 or WP_000765818.1) | -
Glycerate Kinase | ATP + D-glycerate → D-Glycerate 2-phosphate + ADP + H+ | cytosol | 2.7.1.165, 2.7.1.31 | Y3W_RS0121695 | -
tartronate semialdehyde reductase, NADP | 2-Hydroxy-3-oxopropanoate + H+ + NADPH ⇌ D-glycerate + NADP+ | cytosol | 1.1.1.60 | (Y3W_RS0104205 or WP_000178103.1 or Y3W_RS0120035 or WP_000765818.1) or (Y3W_RS0104205 or WP_000765818.1 or WP_000178103.1 or Y3W_RS0120035) | -
Glyoxylate Oxidase | glyoxylate + H2O + NAD+ → 2 H+ + NADH + oxalate(2-) | cytosol | - | Y3W_RS0118595 or WP_000153505.1 or WP_001097666.1 or WP_000183998.1 | -
Glyoxylate synthase, reversible | CoA + H+ + L-malate ⇌ Acetyl-CoA + glyoxylate + H2O | cytosol | 2.3.3.9 | 1176487.3.3350_44.peg | -
formamidase | Formamide + H2O → Formate + Ammonium | cytosol | 3.5.1.49 | - | -
Formate Dehydrogenase | Formate + NAD+ → CO2 + NADH | cytosol | 1.2.1.2 | (Y3W_RS0101765 or Y3W_RS0101760) or Y3W_RS0101750 or Y3W_RS0101755 or Y3W_RS0101770 | -
lacaldehyde reductase (S-propane-1,2-diol forming) | H+ + (S)-lactaldehyde + NADH ⇌ (S)-propane-1,2-diol + NAD+ | cytosol | 1.1.1.77 | (WP_000009255.1 or Y3W_RS0122415 or WP_000013573.1) or (WP_000013573.1 or Y3W_RS0122415 or WP_000009255.1) | -
Phosphoglycolate Phosphatase | 2-phosphonatoglycolate(3-) + H2O → glycolate + phosphate | cytosol | 3.1.3.18 | WP_001038040.1 or Y3W_RS0122570 | -
Glycolate oxidase | glycolate + O2 → glyoxylate + Hydrogen peroxide | cytosol | 1.1.3.15 | WP_000848085.1 | -
L(+)-tartrate dehydratase | L-tartrate → H2O + Oxaloacetate | cytosol | 4.2.1.32 | Y3W_RS0115170 or (Y3W_RS24840 or Y3W_RS0115175) | -
(R,R)-Tartrate epimerase | L-tartrate ⇌ meso-Tartrate | cytosol | - | WP_000770936.1 | -

Subsystem: Glyoxylate and dicarboxylate metabolism